adenosine nucleotides degradation I in Diaphorobacter nitroreducens
Subsystem of Diaphorobacter-nitroreducens (paromita98/RECONSTRUCTION-OF-GENOME-SCALE-METABOLIC-MODEL), a genome-scale metabolic model of Diaphorobacter nitroreducens. It holds 17 reactions and 3 genes.

- H2O + AMP => Phosphate + Adenosine in the cytosol. Adenosine 5'-monophosphate phosphohydrolase (EC 3.1.3.5), encoded by NZ_CP016278_1_2054759_2054055 or NZ_CP016278_1_2476972_2475212. KEGG R00183; MetaNetX MNXR102037.
- H2O + CMP => Phosphate + Cytidine in the cytosol. Cytidine-5'-monophosphate phosphohydrolase (EC 3.1.3.5), encoded by NZ_CP016278_1_2054759_2054055 or NZ_CP016278_1_2476972_2475212. KEGG R00511; MetaNetX MNXR102034.
- H2O + UMP => Phosphate + Uridine in the cytosol. Uridine 5'-monophosphate phosphohydrolase (EC 3.1.3.5), encoded by NZ_CP016278_1_2054759_2054055 or NZ_CP016278_1_2476972_2475212. KEGG R00963; MetaNetX MNXR102032.
- H2O + IMP => Phosphate + Inosine in the cytosol. Inosine 5'-monophosphate phosphohydrolase (EC 3.1.3.5), encoded by NZ_CP016278_1_2054759_2054055 or NZ_CP016278_1_2476972_2475212. KEGG R01126; MetaNetX MNXR102030.
- H2O + NAD + IMP <=> H+ + NADH + XMP in the cytosol. IMP:NAD+ oxidoreductase (EC 1.1.1.205, 1.2.1.14), encoded by NZ_CP016278_1_1644608_1643136. KEGG R01130; MetaNetX MNXR100830.
- H2O + XMP => Phosphate + Xanthosine in the cytosol. Xanthosine 5'-phosphate phosphohydrolase (EC 3.1.3.5), encoded by NZ_CP016278_1_2054759_2054055 or NZ_CP016278_1_2476972_2475212. KEGG R02719; MetaNetX MNXR102029.
- H2O + GMP => Phosphate + Guanosine in the cytosol. Guanosine 5'-monophosphate phosphohydrolase (EC 3.1.3.5), encoded by NZ_CP016278_1_2054759_2054055 or NZ_CP016278_1_2476972_2475212. KEGG R01227; MetaNetX MNXR100381.
- H2O + dTMP => Phosphate + Thymidine in the cytosol. Thymidylate 5'-phosphohydrolase (EC 3.1.3.5), encoded by NZ_CP016278_1_2054759_2054055 or NZ_CP016278_1_2476972_2475212. KEGG R01569; MetaNetX MNXR102035.
- H2O + dCMP => Phosphate + Deoxycytidine in the cytosol. 2'-Deoxycytidine 5'-monophosphate phosphohydrolase (EC 3.1.3.5), encoded by NZ_CP016278_1_2054759_2054055 or NZ_CP016278_1_2476972_2475212. KEGG R01664; MetaNetX MNXR102033.
- H2O + dGMP => Phosphate + Deoxyguanosine in the cytosol. 2'-Deoxyguanosine 5'-monophosphate phosphohydrolase (EC 3.1.3.5), encoded by NZ_CP016278_1_2054759_2054055 or NZ_CP016278_1_2476972_2475212. KEGG R01968; MetaNetX MNXR102038.
- H2O + dAMP => Phosphate + Deoxyadenosine in the cytosol. 2'-Deoxyadenosine 5'-monophosphate phosphohydrolase (EC 3.1.3.5), encoded by NZ_CP016278_1_2054759_2054055 or NZ_CP016278_1_2476972_2475212. KEGG R02088; MetaNetX MNXR102036.
- H2O + dUMP => Phosphate + Deoxyuridine in the cytosol. 2'-Deoxyuridine 5'-monophosphate phosphohydrolase (EC 3.1.3.5), encoded by NZ_CP016278_1_2054759_2054055 or NZ_CP016278_1_2476972_2475212. KEGG R02102; MetaNetX MNXR102028.
- H2O + Nicotinamide ribonucleotide => Phosphate + N-Ribosylnicotinamide in the cytosol. Nicotinamide ribonucleotide phosphohydrolase (EC 3.1.3.5), encoded by NZ_CP016278_1_2054759_2054055 or NZ_CP016278_1_2476972_2475212. KEGG R02323; MetaNetX MNXR101970.
- H2O + Nicotinate ribonucleotide => Phosphate + Nicotinate D-ribonucleoside in the cytosol. Nicotinate D-ribonucleotide phosphohydrolase (EC 3.1.3.5), encoded by NZ_CP016278_1_2054759_2054055 or NZ_CP016278_1_2476972_2475212. KEGG R03346; MetaNetX MNXR102027.
- H2O + 5'-Ribonucleotide => Phosphate + H+ + Ribonucleoside in the cytosol. 5'-ribonucleotide phosphohydrolase (EC 3.1.3.5), encoded by NZ_CP016278_1_2054759_2054055 or NZ_CP016278_1_2476972_2475212. KEGG R07297; MetaNetX MNXR110972.
- H2O + dIMP => Phosphate + Deoxyinosine in the cytosol. 5'-nucleotidase (dIMP) (EC 3.1.3.5), encoded by NZ_CP016278_1_2054759_2054055 or NZ_CP016278_1_2476972_2475212.
- H2O + NAD + 6-Thioinosine 5'-monophosphate <=> H+ + NADH + 6-Thioxanthine 5'-monophosphate in the cytosol. 6-thioinosine 5'-monophosphate:NAD+ oxidoreductase (EC 1.1.1.205, 1.2.1.14), encoded by NZ_CP016278_1_1644608_1643136. KEGG R08240; MetaNetX MNXR95106.